# Sulfur cycle - Pteropus vampyrus (large flying fox)
KEGG pathway pvp01320
Organism: Pteropus vampyrus (large flying fox) (Eukaryotes > Animals > Mammals > Chiroptera)
Projected from a reference pathway through KEGG orthologs, so not all of it need apply to this organism.
Class: Pathway map

Sulfur is one of the six most common chemical elements CHNOPS that constitute living organisms. This map shows a biogeochemical cycle of sulfur compounds and how different microorganisms are responsible for chemical transformations under different environments including atmospheric, hydrospheric and lithospheric environments. Details of chemical reactions and responsible enzymes are shown in map00920 for Sulfur metabolism. Here chemical transformations are represented by KEGG modules, including sulfur reduction from elemental sulfur to hydrogen sulfide by sulfur-reducing bacteria and archaea, sulfide oxidation from hydrogen sulfide to elemental sulfur by sulfur-oxidizing phototrophs, sulfur oxidataion from thiosulfate to sulfate by sulfur-oxidizing chemotrophs, dissimilatory sulfate reduction by sulfate-reducing bacteria and archaea, and assimilatory sulfate reduction by both prokaryotes and eukaryotes excluding animals.

[Reactions]
Sulfate => Adenylyl sulfate. ATP + Sulfate <=> Diphosphate + Adenylyl sulfate (R00529, EC 2.7.7.4). Catalysed by 3'-phosphoadenosine 5'-phosphosulfate synthase: PAPSS1 (105293009), PAPSS2 (105293113).
Adenylyl sulfate => 3'-Phosphoadenylyl sulfate. ATP + Adenylyl sulfate <=> ADP + 3'-Phosphoadenylyl sulfate (R00509, EC 2.7.1.25). Catalysed by 3'-phosphoadenosine 5'-phosphosulfate synthase: PAPSS1, PAPSS2.
